Path2Models BMID000000140666: alpha-Linolenic acid metabolism
Organism: Kribbella flavida (strain DSM 17836 / JCM 10339 / NBRC 14399)
12 reactions and 18 genes.
The model assigns no subsystems; reactions are grouped by the KEGG pathway of their KEGG reaction, so a group may be only a fragment of its pathway. Arrows are two-way because the pipeline did not curate directions.

1. R07896, EC 1.3.3.6
   FADH2 + OPC4-trans-2-enoyl-CoA <=> OPC4-CoA + FAD  (intracellular)
   Genes: Kfla_6493
   KEGG R07896

2. R07895, EC 2.3.1.16
   CoA + OPC6-3-ketoacyl-CoA <=> acetyl-CoA(4-) + OPC4-CoA  (intracellular)
   Genes: Kfla_3735 or MetaCyc_GI0F_2241_MONOMER or MetaCyc_GI0F_3433_MONOMER or MetaCyc_GI0F_3716_MONOMER or MetaCyc_GI0F_3772_MONOMER
   KEGG R07895

3. R07899, EC 2.3.1.16
   CoA + OPC4-3-ketoacyl-CoA <=> acetyl-CoA(4-) + jasmonoyl-CoA  (intracellular)
   Genes: Kfla_3735 or MetaCyc_GI0F_2241_MONOMER or MetaCyc_GI0F_3433_MONOMER or MetaCyc_GI0F_3716_MONOMER or MetaCyc_GI0F_3772_MONOMER
   KEGG R07899

4. R07891, EC 2.3.1.16
   CoA + OPC8-3-ketoacyl-CoA <=> acetyl-CoA(4-) + OPC6-CoA  (intracellular)
   Genes: Kfla_3735 or MetaCyc_GI0F_2241_MONOMER or MetaCyc_GI0F_3433_MONOMER or MetaCyc_GI0F_3716_MONOMER or MetaCyc_GI0F_3772_MONOMER
   KEGG R07891

5. R07892, EC 1.3.3.6
   FADH2 + OPC6-trans-2-enoyl-CoA <=> OPC6-CoA + FAD  (intracellular)
   Genes: Kfla_6493
   KEGG R07892

6. R07888, EC 1.3.3.6
   FADH2 + OPC8-trans-2-enoyl-CoA <=> OPC8-CoA + FAD  (intracellular)
   Genes: Kfla_6493
   KEGG R07888

7. R07889, EC 4.2.1.17, 4.2.1.74
   H2O + OPC8-trans-2-enoyl-CoA <=> OPC8-3-hydroxyacyl-CoA  (intracellular)
   Genes: MetaCyc_GI0F_2852_MONOMER or MetaCyc_GI0F_3334_MONOMER or MetaCyc_GI0F_3624_MONOMER or MetaCyc_GI0F_4167_MONOMER or MetaCyc_GI0F_4168_MONOMER or MetaCyc_GI0F_4170_MONOMER or MetaCyc_GI0F_4972_MONOMER or MetaCyc_GI0F_5552_MONOMER or MetaCyc_GI0F_2252_MONOMER
   KEGG R07889

8. R07890, EC 1.1.1.211, 1.1.1.35
   H(+) + NADH(2-) + OPC8-3-ketoacyl-CoA <=> OPC8-3-hydroxyacyl-CoA + NAD(+)  (intracellular)
   Genes: MetaCyc_GI0F_3715_MONOMER or MetaCyc_GI0F_3773_MONOMER or MetaCyc_GI0F_5052_MONOMER
   KEGG R07890

9. R07898, EC 1.1.1.211, 1.1.1.35
   H(+) + NADH(2-) + OPC4-3-ketoacyl-CoA <=> OPC4-3-hydroxyacyl-CoA + NAD(+)  (intracellular)
   Genes: MetaCyc_GI0F_3715_MONOMER or MetaCyc_GI0F_3773_MONOMER or MetaCyc_GI0F_5052_MONOMER
   KEGG R07898

10. R07897, EC 4.2.1.17, 4.2.1.74
   H2O + OPC4-trans-2-enoyl-CoA <=> OPC4-3-hydroxyacyl-CoA  (intracellular)
   Genes: MetaCyc_GI0F_2852_MONOMER or MetaCyc_GI0F_3334_MONOMER or MetaCyc_GI0F_3624_MONOMER or MetaCyc_GI0F_4167_MONOMER or MetaCyc_GI0F_4168_MONOMER or MetaCyc_GI0F_4170_MONOMER or MetaCyc_GI0F_4972_MONOMER or MetaCyc_GI0F_5552_MONOMER or MetaCyc_GI0F_2252_MONOMER
   KEGG R07897

11. R07894, EC 1.1.1.211, 1.1.1.35
   H(+) + NADH(2-) + OPC6-3-ketoacyl-CoA <=> OPC6-3-hydroxyacyl-CoA + NAD(+)  (intracellular)
   Genes: MetaCyc_GI0F_3715_MONOMER or MetaCyc_GI0F_3773_MONOMER or MetaCyc_GI0F_5052_MONOMER
   KEGG R07894

12. R07893, EC 4.2.1.17, 4.2.1.74
   H2O + OPC6-trans-2-enoyl-CoA <=> OPC6-3-hydroxyacyl-CoA  (intracellular)
   Genes: MetaCyc_GI0F_2852_MONOMER or MetaCyc_GI0F_3334_MONOMER or MetaCyc_GI0F_3624_MONOMER or MetaCyc_GI0F_4167_MONOMER or MetaCyc_GI0F_4168_MONOMER or MetaCyc_GI0F_4170_MONOMER or MetaCyc_GI0F_4972_MONOMER or MetaCyc_GI0F_5552_MONOMER or MetaCyc_GI0F_2252_MONOMER
   KEGG R07893

Genes: Kfla_6493, Kfla_3735, MetaCyc_GI0F_2241_MONOMER, MetaCyc_GI0F_3433_MONOMER, MetaCyc_GI0F_3716_MONOMER, MetaCyc_GI0F_3772_MONOMER, MetaCyc_GI0F_2852_MONOMER, MetaCyc_GI0F_3334_MONOMER, MetaCyc_GI0F_3624_MONOMER, MetaCyc_GI0F_4167_MONOMER, MetaCyc_GI0F_4168_MONOMER, MetaCyc_GI0F_4170_MONOMER, MetaCyc_GI0F_4972_MONOMER, MetaCyc_GI0F_5552_MONOMER, MetaCyc_GI0F_2252_MONOMER, MetaCyc_GI0F_3715_MONOMER, MetaCyc_GI0F_3773_MONOMER, MetaCyc_GI0F_5052_MONOMER